SRR9220806.asm1 (Gibbons-Lab/2021_microbiome_course_data): Fatty acid synthesis
Organism: an organism or community that the file does not name
4 reactions and 1 gene.
The model file names no subsystems; reactions are grouped by the subsystem or pathway that their identifiers have in BiGG, VMH, KEGG or MetaCyc, so a group may be only a fragment of its pathway.

reaction | equation | compartment | EC | gene rule | PMID
Fatty acid biosynthesis (n-C14:1) | Dodecanoyl-ACP (n-C12:0ACP) + 2 H+ + Malonyl-[acyl-carrier protein] + Nicotinamide adenine dinucleotide phosphate - reduced -> Acyl carrier protein + CO2 + H2O + Nicotinamide adenine dinucleotide phosphate + Cis-tetradec-7-enoyl-[acyl-carrier protein] (n-C14:1) | cytosol | - | - | -
B-ketoacyl synthetase (octadecanoate) | Acetyl-CoA + 23 H+ + 8 Malonyl CoA + 16 Nicotinamide adenine dinucleotide phosphate - reduced -> 8 CO2 + 9 Coenzyme A + 7 H2O + 16 Nicotinamide adenine dinucleotide phosphate + Octadecanoate (n-C18:0) | cytosol | 2.3.1.41 | k141_18_274 | -
B-ketoacyl synthetase (n-C18:1) | Acetyl-CoA + 22 H+ + 8 Malonyl CoA + 15 Nicotinamide adenine dinucleotide phosphate - reduced -> 8 CO2 + 9 Coenzyme A + 7 H2O + 15 Nicotinamide adenine dinucleotide phosphate + Octadecenoate (n-C18:1) | cytosol | - | k141_18_274 | -
B-ketoacyl synthetase (n-C16:1) | Acetyl-CoA + 19 H+ + 7 Malonyl CoA + 13 Nicotinamide adenine dinucleotide phosphate - reduced -> 7 CO2 + 8 Coenzyme A + 6 H2O + Hexadecenoate (n-C16:1) + 13 Nicotinamide adenine dinucleotide phosphate | cytosol | - | k141_18_274 | -